Nucleotide Metabolism in an organism or community that the file does not name
Subsystem of YT_bin_39_pep (JianfengLiu1/Biohydrogen_GEMs_iMeta), a genome-scale metabolic model of an organism or community that the file does not name. It holds 6 reactions and 1 gene.
The model file names no subsystems; reactions are grouped by the subsystem or pathway that their identifiers have in BiGG, VMH, KEGG or MetaCyc, so a group may be only a fragment of its pathway.

1. CMP deaminase, EC 3.5.4.12
   CMP + H2O + H+ → Ammonium + UMP  (cytosol)
   Genes: YT_bin_39_GM000075

2. Cytidine kinase (GTP)
   Cytidine + GTP → CMP + GDP + H+  (cytosol)

3. Purine-nucleoside phosphorylase (Guanosine)
   Guanosine + Phosphate → Guanine + Alpha-D-Ribose 1-phosphate  (cytosol)

4. CTP synthase  NH3, EC 6.3.4.2
   ATP + Ammonium + UTP → ADP + CTP + 2 H+ + Phosphate  (cytosol)

5. Dihydoorotic acid dehydrogenase NAD
   (S)-Dihydroorotate + NAD+ → H+ + NADH + Orotate  (cytosol)

6. NAD kinase dTTP
   DTTP + NAD+ ⇌ DTDP + H+ + NADP+  (cytosol)